Path2Models BMID000000140936: Reactions with no subsystem
Organism: Leptospira borgpetersenii serovar Hardjo-bovis (strain L550)
14 reactions and 26 genes.

1. succinate:acceptor oxidoreductase (MNXR56677_i), EC 1.3.99.1
   AH2 + fumarate(2-) <=> succinate(2-) + an oxidized electron acceptor  (intracellular)
   Genes: LBL_1727 or LBL_1728 or LBL_1729
   KEGG R00412

2. R02508 (MNXR15065_i), EC 2.5.1.48
   H(+) + succinate(2-) + cystathionine <=> L-cysteine zwitterion + O-succinyl-L-homoserinate(1-)  (intracellular)
   Genes: LBL_0043
   KEGG R02508

3. O3-acetyl-L-serine:thiosulfate 2-amino-2-carboxyethyltransferase (reducing, L-cysteine-forming) (MNXR15807_i), EC 2.5.1.47, 2.5.1.49, 4.2.99.8
   H(+) + thioredoxin + trioxidosulfanidosulfate(1-) + O-acetyl-L-serine zwitterion <=> thioredoxin disulfide + acetate + L-cysteine zwitterion + HSO(3)(-)  (intracellular)
   Genes: LBL_1148 or LBL_1278 or LBL_1373
   KEGG R04859

4. citrate oxaloacetate-lyase (forming acetate from the pro-S carboxymethyl group of citrate) (MNXR1171_i), EC 4.1.3.6
   citrate <=> acetate + oxaloacetate  (intracellular)
   Genes: LBL_1027 or LBL_0574 or LBL_2331
   KEGG R00362

5. 2-Propyn-1-al:NAD+ oxidoreductase (MNXR15207_i), EC 1.2.1.3
   H2O + prop-2-ynal + NAD(+) <=> 2 H(+) + NADH(2-) + propynoate  (intracellular)
   Genes: LBL_2614
   KEGG R02940

6. pyruvate:NAD+ 2-oxidoreductase (CoA-acetylating) (MNXR4132_i), EC 1.2.1.-, 1.2.1.51, 1.2.4.1, 1.8.1.4, 2.3.1.12
   CoA + pyruvate + NAD(+) <=> NADH(2-) + CO(2) + acetyl-CoA(4-)  (intracellular)
   Genes: LBL_1013 or LBL_1316 or LBL_1317 or LBL_1318 or LBL_1389 or LBL_2121
   KEGG R00209

7. 2-Oxoglutarate dehydrogenase complex (MNXR595_i), EC 1.2.1.52, 1.2.4.2, 1.8.1.4, 2.3.1.61
   CoA + 2-oxoglutarate + NAD(+) <=> NADH(2-) + CO(2) + succinyl-CoA(5-)  (intracellular)
   Genes: LBL_1013 or LBL_1389 or LBL_2120 or LBL_2121 or LBL_2122
   KEGG R08549

8. 2-oxoglutarate:[dihydrolipoyllysine-residue succinyltransferase]-lipoyllysine 2-oxidoreductase (decarboxylating, acceptor-succinylating) (MNXR48458_i), EC 1.2.4.2
   2 H(+) + 2-oxoglutarate + Enzyme N6-(lipoyl)lysine <=> CO(2) + [Dihydrolipoyllysine-residue succinyltransferase] S-succinyldihydrolipoyllysine  (intracellular)
   Genes: LBL_1013 or LBL_1389 or LBL_2120 or LBL_2121 or LBL_2122
   KEGG R01700

9. RXN-13158.c (MNXR5662_i), EC 1.1.1.85
   NAD(+) + (2R,3S)-3-isopropylmalate(2-) <=> NADH(2-) + CO(2) + 4-methyl-2-oxopentanoate  (intracellular)
   Genes: LBL_1421
   KEGG R10052

10. 2-Acetolactate pyruvate-lyase (carboxylating) (MNXR56370_i), EC 2.2.1.6
   pyruvate + 2-Hydroxyethyl-ThPP <=> H(+) + 2-acetyllactate + Thiamine diphosphate  (intracellular)
   Genes: LBL_1133 or LBL_1134
   KEGG R03050, R04672

11. methanol:hydrogen-peroxide oxidoreductase (MNXR4427_i), EC 1.11.1.21, 1.11.1.6, 1.11.1.7
   2 H2O + formaldehyde <=> methanol + hydrogen peroxide  (intracellular)
   Genes: LBL_1816
   KEGG R00602

12. citrate hydroxymutase (MNXR30608_i), EC 4.2.1.3
   isocitrate(3-) <=> citrate  (intracellular)
   Genes: LBL_4254
   KEGG R01324

13. 3-isopropylmalate dehydratase (MNXR6217_i), EC 4.2.1.33
   (2S)-2-isopropylmalate(2-) <=> (2R,3S)-3-isopropylmalate(2-)  (intracellular)
   Genes: LBL_1371 or LBL_1372
   KEGG R10170

14. BIOMASS_REACTION
   glycine + L-tyrosine zwitterion + L-aspartate(1-) + L-lysinium(1+) + L-threonine zwitterion + L-isoleucine zwitterion + L-leucine zwitterion + L-valine zwitterion + L-argininium(1+) + L-asparagine zwitterion + glutamate(1-) + L-glutamine zwitterion + L-proline + L-histidine zwitterion + L-alanine zwitterion + L-serine + L-cysteine zwitterion + L-methionine zwitterion + L-phenylalanine + L-tryptophan zwitterion + AMP + GMP(3-) + CMP + UMP(2-) + dAMP + dGMP(2-) + dCMP(2-) + dTMP + glycogen + ATP => ADP + phosphate + biomass  (biomass)

Genes: LBL_1727, LBL_1728, LBL_1729, LBL_1027, LBL_0574, LBL_2331, LBL_1148, LBL_1278, LBL_1373, LBL_2614, LBL_1133, LBL_1134, LBL_1816, LBL_0043, LBL_4254, LBL_1013, LBL_1316, LBL_1317, LBL_1318, LBL_1389, LBL_2121, LBL_2120, LBL_2122, LBL_1421, LBL_1371, LBL_1372